Model Exported from COBRA Toolbox (ankueken/concordant_complexes): oxidative phosphorylation
Organism: Arabidopsis thaliana
4 reactions and 52 genes.

reaction | equation | compartment | EC | gene rule | PMID
NADH dehydrogenase (Q) | 5 H+, proton [mitochondrion] + Nicotinamide adenine dinucleotide - reduced [mitochondrion] + Ubiquinone [mitochondrion] -> Nicotinamide adenine dinucleotide [mitochondrion] + Ubiquinol [mitochondrion] + 4 H+, proton [unknownCompartment3] | several | 1.6.5.3 | (COBRAProtein253 or COBRAProtein252 or COBRAProtein247) and (COBRAProtein244 or COBRAProtein254) and COBRAProtein251 and (nad4 or nad4L) and (COBRAProtein246 or COBRAProtein250 or COBRAProtein241) and nad6 and nad7 and COBRAProtein242 and gp_G@_FIVE__G37510 and gp_G@_FIVE__G08530 and gp_G@_FOUR__G02580 | -
ATP synthase | Adenosine diphosphate [mitochondrion] + Orthophosphate [mitochondrion] + 4 H+, proton [unknownCompartment3] <-> 3 H+, proton [mitochondrion] + H2O, water [mitochondrion] + Adenosine triphosphate [mitochondrion] | several | 3.6.3.14 | gp_G@_TWO__G33040 and (gp_G@_FIVE__G13450 or gp_G@_FIVE__G47030) and gp_G@_ONE__G51650 and (COBRAProtein293 or COBRAProtein297) and gp_G@_THREE__G52300 | -
Cytc reductase | 2 H+, proton [mitochondrion] + Ubiquinol [mitochondrion] + 2 Oxidized cytochrome c [mitochondrion] -> Ubiquinone [mitochondrion] + 4 H+, proton [unknownCompartment3] + 2 Reduced cytochrome c [mitochondrion] | several | 1.10.2.2 | (gp_G@_ONE__G51980 or gp_G@_THREE__G16480) and gp_G@_THREE__G02090 and (gp_G@_TWO__G07727 or COBRAProtein270) and (gp_G@_THREE__G27240 or gp_G@_FIVE__G40810) and (gp_G@_FIVE__G13440 or gp_G@_FIVE__G13430) and (gp_G@_TWO__G01090 or gp_G@_ONE__G15120) and (gp_G@_FOUR__G32470 or gp_G@_FIVE__G25450) and (gp_G@_THREE__G10860 or gp_G@_FIVE__G05370) and gp_G@_THREE__G52730 | -
Cytc oxidase | 8 H+, proton [mitochondrion] + 4 Reduced cytochrome c [mitochondrion] + O2, oxygen [mitochondrion] -> 2 H2O, water [mitochondrion] + 4 H+, proton [unknownCompartment3] + 4 Oxidized cytochrome c [mitochondrion] | several | 1.9.3.1 | cox1 and cox2 and COBRAProtein281 and (gp_G@_THREE__G15640 or gp_G@_ONE__G80230) and (gp_G@_TWO__G47380 or gp_G@_THREE__G62400 or gp_G@_FIVE__G61310) and gp_G@_FOUR__G37380 and (gp_G@_ONE__G22450 or gp_G@_FIVE__G57815 or gp_G@_FOUR__G28060) | -

Genes: COBRAProtein253, COBRAProtein252, COBRAProtein247, COBRAProtein244, COBRAProtein254, COBRAProtein251, nad4, nad4L, COBRAProtein246, COBRAProtein250, COBRAProtein241, nad6, nad7, COBRAProtein242, gp_G@_FIVE__G37510, gp_G@_FIVE__G08530, gp_G@_FOUR__G02580, gp_G@_ONE__G51980, gp_G@_THREE__G16480, gp_G@_THREE__G02090, gp_G@_TWO__G07727, COBRAProtein270, gp_G@_THREE__G27240, gp_G@_FIVE__G40810, gp_G@_FIVE__G13440, gp_G@_FIVE__G13430, gp_G@_TWO__G01090, gp_G@_ONE__G15120, gp_G@_FOUR__G32470, gp_G@_FIVE__G25450, gp_G@_THREE__G10860, gp_G@_FIVE__G05370, gp_G@_THREE__G52730, cox1, cox2, COBRAProtein281, gp_G@_THREE__G15640, gp_G@_ONE__G80230, gp_G@_TWO__G47380, gp_G@_THREE__G62400, gp_G@_FIVE__G61310, gp_G@_FOUR__G37380, gp_G@_ONE__G22450, gp_G@_FIVE__G57815, gp_G@_FOUR__G28060, gp_G@_TWO__G33040, gp_G@_FIVE__G13450, gp_G@_FIVE__G47030, gp_G@_ONE__G51650, COBRAProtein293, COBRAProtein297, gp_G@_THREE__G52300